Purine metabolism in Gardnerella vaginalis HMP9231
Subsystem of 1009464.3 (emmamglass/bacterialvaginosis_interactions), a genome-scale metabolic model of Gardnerella vaginalis HMP9231. It holds 60 reactions and 53 genes.
The model file names no subsystems; reactions are grouped by the subsystem or pathway that their identifiers have in BiGG, VMH, KEGG or MetaCyc, so a group may be only a fragment of its pathway.
Identifiers like cmq:B840_02390 are KEGG genes, often of other species, which seem to stand in for this genome's matching genes.

1. 3.6.4.9-RXN (rxn38233_c), EC 3.6.1.15, 3.6.1.3, 3.6.1.5
   H2O + ATP => ADP + Phosphate + H+  (cytosol)
   Genes: cmq:B840_02390 or cben:EG339_12470 or cki:Calkr_2296

2. Adenylate Cyclase, Nucleus (rxn35429_c), EC 4.6.1.1
   ATP => cAMP + PPi + H+  (cytosol)
   Genes: ter:Tery_3412 or aba:Acid345_2395 or arp:NIES39_A07050 or teh:GKE56_07695

3. Guanylate Cyclase, Nucleus (rxn35443_c), EC 4.6.1.1, 4.6.1.2
   GTP => cGMP + PPi + H+  (cytosol)
   Genes: ter:Tery_3412 or aba:Acid345_2395 or arp:NIES39_A07050 or teh:GKE56_07695

4. Sulfate Adenylyltransferase (rxn33490_c), EC 2.7.7.4
   APS + PPi => Sulfate + ATP  (cytosol)
   Genes: abq:ABAZ39_06030 or pcay:FRD00_13355 or azt:TSH58p_03810 or rpe:RPE_1761

5. Adenylylsulfate Kinase (rxn27688_c), EC 2.7.1.25
   ATP + APS <=> 3-phosphoadenylylsulfate + ADP + H+  (cytosol)
   Genes: abq:ABAZ39_06030 or pcay:FRD00_13355 or azt:TSH58p_03810 or rpe:RPE_1761

6. Phosphoribosylaminoimidazole-Succinocarboxamide Synthetase (rxn37546_c), EC 6.3.2.6
   L-Aspartate + 5'-Phosphoribosyl-4-carboxy-5-aminoimidazole + ATP => SAICAR + ADP + Phosphate + 2 H+  (cytosol)
   Genes: gvh:HMPREF9231_0695

7. 6-N-(1,2-Dicarboxyethyl)Amp Amp-Lyase (rxn35698_c), EC 4.3.2.2
   SAICAR <=> AICAR + Fumarate  (cytosol)
   Genes: gvh:HMPREF9231_0908

8. 6-N-(1,2-dicarboxyethyl)AMP AMP-lyase (rxn27708_c), EC 4.3.2.2
   Adenylosuccinate <=> AMP + Fumarate  (cytosol)
   Genes: gvh:HMPREF9231_0908

9. 10-Formyltetrahydrofolate:5'-phosphoribosyl-5-amino-4- (rxn27692_c), EC 2.1.2.3
   10-Formyltetrahydrofolate + AICAR <=> FAICAR + Tetrahydrofolate  (cytosol)
   Genes: gvh:HMPREF9231_0718

10. Phosphoribosylglycinamide Formyltransferase (rxn32750_c), EC 2.1.2.2
   10-Formyltetrahydrofolate + GAR <=> H+ + Tetrahydrofolate + N-Formyl-GAR  (cytosol)
   Genes: gvh:HMPREF9231_0696

11. Phosphoribosylformylglycinamidine Synthase (rxn32174_c), EC 6.3.5.3
   N-Formyl-GAR + H2O + ATP + L-Glutamine => 5'-Phosphoribosylformylglycinamidine + ADP + Phosphate + L-Glutamate + H+  (cytosol)
   Genes: gvh:HMPREF9231_0694

12. Phosphoribosylformylglycinamidine Cyclo-Ligase (rxn32851_c), EC 6.3.3.1
   ATP + 5'-Phosphoribosylformylglycinamidine <=> ADP + Phosphate + H+ + AIR  (cytosol)
   Genes: gvh:HMPREF9231_0692 or erm:EYR00_11420 or clt:CM240_2724 or ruk:A4V00_16220

13. 5-Amino-1-(5-Phospho-D-Ribosyl)Imidazole:Carbon-Dioxide Ligase (Adp-Forming) (rxn05114_c), EC 6.3.4.18
   H2CO3 + AIR + ATP => 5-phosphoribosyl-5-carboxyaminoimidazole + ADP + Phosphate + 2 H+  (cytosol)
   Genes: gvg:HMPREF0421_20882

14. IMP 1,2-hydrolase (decyclizing) (rxn30710_c), EC 2.1.2.3, 3.5.4.10
   FAICAR => H2O + IMP  (cytosol)
   Genes: gvh:HMPREF9231_0718

15. ADENYLOSUCCINATE-SYNTHASE-RXN (rxn27686_c), EC 6.3.4.4
   GTP + L-Aspartate + IMP => Adenylosuccinate + Phosphate + GDP + 2 H+  (cytosol)
   Genes: gvg:HMPREF0421_20055

16. IMP dehydrogenase (rxn27944_c), EC 1.1.1.205
   H2O + NAD + IMP <=> NADH + H+ + XMP  (cytosol)
   Genes: gvh:HMPREF9231_0768 or gvg:HMPREF0421_20943

17. Xanthosine 5'-Phosphate Phosphohydrolase (rxn33762_c), EC 3.1.3.5
   H2O + XMP => Xanthosine + Phosphate  (cytosol)
   Genes: bih:BIP78_1623

18. RXN0-363 (rxn32246_c), EC 3.2.2.1, 3.2.2.8
   H2O + Xanthosine <=> D-Ribose + XAN  (cytosol)
   Genes: gvg:HMPREF0421_21146 or gvh:HMPREF9231_0670 or tta:Theth_1215 or gvh:HMPREF9231_1032

19. Xmp:Pyrophosphate Phosphoribosyltransferase (rxn33365_c), EC 2.4.2.22, 2.4.2.8
   XAN + PRPP => XMP + PPi + H+  (cytosol)
   Genes: gvg:HMPREF0421_20441 or gvh:HMPREF9231_0433

20. Gmp Synthetase (rxn27919_c), EC 6.3.4.1, 6.3.5.2
   ATP + NH3 + XMP => PPi + AMP + 3 H+ + GMP  (cytosol)
   Genes: gvh:HMPREF9231_0973

21. 5'-AMP nucleotidase (rxn30908_c), EC 3.1.3.5
   H2O + GMP <=> Guanosine + Phosphate  (cytosol)
   Genes: bih:BIP78_1623

22. Guanosine ribohydrolase (rxn15229_c), EC 3.2.2.1
   H2O + Guanosine <=> Guanine + beta-D-Ribofuranose  (cytosol)
   Genes: gvg:HMPREF0421_21146 or gvh:HMPREF9231_0670 or tta:Theth_1215 or gvh:HMPREF9231_1032

23. Diphosphate 5-Phospho-Alpha-D-Ribosyltransferase (rxn32386_c), EC 2.4.2.22, 2.4.2.7, 2.4.2.8
   Guanine + PRPP => GMP + PPi + H+  (cytosol)
   Genes: gvg:HMPREF0421_20441 or gvh:HMPREF9231_0433 or gvg:HMPREF0421_20854 or syf:Synpcc7942_2454

24. Guanylate Kinase (rxn32176_c), EC 2.7.4.8
   ATP + H+ + GMP <=> ADP + GDP  (cytosol)
   Genes: gvg:HMPREF0421_20760

25. Inosinase (rxn37600_c), EC 3.2.2.1, 3.2.2.2
   H2O + Inosine <=> HYXN + beta-D-Ribofuranose  (cytosol)
   Genes: gvg:HMPREF0421_21146 or gvh:HMPREF9231_0670 or tta:Theth_1215 or gvh:HMPREF9231_1032

26. Hypoxanthine Phosphoribosyltransferase (rxn32969_c), EC 2.4.2.8
   HYXN + PRPP => IMP + PPi + H+  (cytosol)
   Genes: gvg:HMPREF0421_20441

27. 5'-AMP nucleotidase (rxn30907_c), EC 3.1.3.5, 3.1.3.99
   H2O + IMP <=> Inosine + Phosphate  (cytosol)
   Genes: bih:BIP78_1623

28. N-Ribosyladenine Ribohydrolase (rxn37586_c), EC 3.2.2.1, 3.2.2.7
   H2O + Adenosine <=> Adenine + beta-D-Ribofuranose  (cytosol)
   Genes: gvg:HMPREF0421_21146 or gvh:HMPREF9231_0670 or tta:Theth_1215 or gvh:HMPREF9231_1032

29. ADENPRIBOSYLTRAN-RXN (rxn38024_c), EC 2.4.2.7, 2.4.2.8
   Adenine + PRPP => AMP + PPi + H+  (cytosol)
   Genes: gvg:HMPREF0421_20441 or gvg:HMPREF0421_20854 or syf:Synpcc7942_2454

30. Amp Phosphoribohydrolase (rxn15018_c), EC 3.2.2.4
   H2O + AMP <=> alpha-D-Ribose 5-phosphate + Adenine  (cytosol)
   Genes: prag:EKN56_03970

31. GMP synthase (rxn38134_c), EC 6.3.5.2
   H2O + ATP + L-Glutamine + XMP => PPi + AMP + L-Glutamate + 3 H+ + GMP  (cytosol)
   Genes: gvh:HMPREF9231_0973

32. 2'-Deoxyguanosine 5'-diphosphate:oxidized-thioredoxin (rxn30429_c), EC 1.17.4.1
   GDP + trdrd <=> dGDP + H2O + trdox  (cytosol)
   Genes: gvg:HMPREF0421_21333 or mev:Metev_0772 or gvh:HMPREF9231_0189

33. dATP:pyruvate O2-phosphotransferase (rxn35430_c), EC 2.7.1.40
   Phosphoenolpyruvate + H+ + dGDP <=> dGTP + Pyruvate  (cytosol)
   Genes: gvh:HMPREF9231_0596

34. GTP:pyruvate 2-O-phosphotransferase (rxn35442_c), EC 2.7.1.40
   GDP + Phosphoenolpyruvate + H+ <=> Pyruvate + GTP  (cytosol)
   Genes: gvh:HMPREF9231_0596

35. dATP:pyruvate 2-O-phosphotransferase (rxn35439_c), EC 2.7.1.40
   Phosphoenolpyruvate + H+ + dADP <=> dATP + Pyruvate  (cytosol)
   Genes: gvh:HMPREF9231_0596

36. 2'-Deoxyguanosine 5'-triphosphate diphosphohydrolase (rxn32974_c), EC 3.6.1.-, 3.6.1.19
   H2O + dGTP => PPi + 2 H+ + dGMP  (cytosol)
   Genes: cst:CLOST_0588 or gvh:HMPREF9231_1158

37. 2'-Deoxyguanosine 5'-monophosphate phosphohydrolase (rxn32378_c), EC 3.1.3.5
   dGMP + H2O => Deoxyguanosine + Phosphate  (cytosol)
   Genes: bih:BIP78_1623

38. dGTP triphosphohydrolase (rxn01352_c), EC 3.1.5.1
   H2O + dGTP <=> Triphosphate + Deoxyguanosine + H+  (cytosol)
   Genes: gvg:HMPREF0421_20910

39. Dgmp Phosphotransferase (rxn32939_c), EC 2.7.4.12, 2.7.4.8
   ATP + H+ + dGMP <=> ADP + dGDP  (cytosol)
   Genes: gvg:HMPREF0421_20760

40. 2'-Deoxyadenosine 5'-diphosphate:oxidized-thioredoxin (rxn30428_c), EC 1.17.4.1
   ADP + trdrd <=> dADP + H2O + trdox  (cytosol)
   Genes: gvg:HMPREF0421_21333 or mev:Metev_0772 or gvh:HMPREF9231_0189

41. Atp:Damp Phosphotransferase (rxn32473_c), EC 2.7.4.11, 2.7.4.3
   ATP + H+ + dAMP <=> ADP + dADP  (cytosol)
   Genes: gvg:HMPREF0421_21262

42. 5'-Nucleotidase (rxn31973_c), EC 3.1.3.5
   H2O + AMP => Phosphate + Adenosine  (cytosol)
   Genes: bih:BIP78_1623

43. 2'-Deoxyadenosine 5'-monophosphate phosphohydrolase (rxn33474_c), EC 3.1.3.5
   dAMP + H2O => Deoxyadenosine + Phosphate  (cytosol)
   Genes: bih:BIP78_1623

44. 2'-Deoxyinosine-5'-triphosphate pyrophosphohydrolase (rxn02518_c), EC 3.6.1.-, 3.6.1.19
   dITP + H2O => dIMP + PPi + 2 H+  (cytosol)
   Genes: cst:CLOST_0588 or gvh:HMPREF9231_1158

45. GTP diphosphohydrolase (diphosphate-forming) (rxn33568_c), EC 3.6.1.19, 3.6.1.8
   H2O + GTP => PPi + 2 H+ + GMP  (cytosol)
   Genes: cst:CLOST_0588 or gvh:HMPREF9231_1158

46. Inosine 5'-triphosphate pyrophosphohydrolase (rxn32148_c), EC 3.6.1.-, 3.6.1.19, 3.6.1.8
   ITP + H2O => PPi + 2 H+ + IMP  (cytosol)
   Genes: cst:CLOST_0588 or gvh:HMPREF9231_1158

47. Gtp Diphosphokinase (rxn33193_c), EC 2.7.6.5
   ATP + GTP <=> AMP + 2 H+ + Guanosine 5'-triphosphate,3'-diphosphate  (cytosol)
   Genes: gvg:HMPREF0421_21112 or gvh:HMPREF9231_0300 or gvh:HMPREF9231_0928

48. Guanosine-5'-Triphosphate,3'-Diphosphate Pyrophosphatase (rxn33412_c), EC 3.6.1.11, 3.6.1.40
   Guanosine 5'-triphosphate,3'-diphosphate + H2O => Guanosine 3',5'-bis(diphosphate) + Phosphate + H+  (cytosol)
   Genes: gvh:HMPREF9231_0843

49. Guanosine-3',5'-bis(diphosphate) 3'-pyrophosphohydrolase (rxn33062_c), EC 3.1.7.2
   H2O + Guanosine 3',5'-bis(diphosphate) => PPi + GDP  (cytosol)
   Genes: gvh:HMPREF9231_0928

50. P1,P4-Bis(5'-nucleosyl)-tetraphosphate nucleotidohydrolase (rxn02020_c), EC 3.6.1.17
   XppppX + H2O => H+ + XMP + XTP  (cytosol)
   Genes: pas:Pars_2202

51. XTP pyrophosphohydrolase (rxn01962_c), EC 3.6.1.-, 3.6.1.19, 3.6.1.66
   XTP + H2O => PPi + 2 H+ + XMP  (cytosol)
   Genes: cst:CLOST_0588 or gvh:HMPREF9231_1158

52. Bis(5'-Nucleosyl)-Tetraphosphatase (Asymmetrical) (rxn32324_c), EC 3.6.1.17
   GppppG + H2O => GTP + H+ + GMP  (cytosol)
   Genes: pas:Pars_2202

53. 1-(5'-Phosphoribosyl)-5-Amino-4-Imidazolecarboxamide:Pyrophosphate Phosphoribosyltransferase (rxn03039_c), EC 2.4.2.7
   5-Amino-4-imidazolecarboxyamide + PRPP => AICAR + PPi + H+  (cytosol)
   Genes: gvg:HMPREF0421_20854 or syf:Synpcc7942_2454

54. 5-carboxyamino-1-(5-phospho-D-ribosyl)imidazole carboxymutase (rxn05115_c), EC 5.4.99.18
   5'-Phosphoribosyl-4-carboxy-5-aminoimidazole => H+ + 5-phosphoribosyl-5-carboxyaminoimidazole  (cytosol)
   Genes: gvh:HMPREF9231_0685

55. APS:ATP adenylyltransferase (rxn35431_c), EC 2.7.7.53
   ATP + APS => Sulfate + H+ + AppppA  (cytosol)
   Genes: cef:CE0265

56. P1,P4-Bis(5'-Adenosyl)-Tetraphosphate Adenylohydrolase (rxn00133_c), EC 3.6.1.17, 3.6.1.61
   AppppA + H2O <=> ATP + AMP + H+  (cytosol)
   Genes: pas:Pars_2202

57. ADP:ATP adenylyltransferase (rxn35428_c), EC 2.7.7.53
   ATP + ADP => Phosphate + H+ + AppppA  (cytosol)
   Genes: cef:CE0265

58. Glutamine Ribosylpyrophosphate 5-Phosphate Amidotransferase (rxn28100_c), EC 2.4.2.14
   H2O + L-Glutamine + PRPP => PPi + L-Glutamate + H+ + 5-Phosphoribosylamine  (cytosol)
   Genes: gvg:HMPREF0421_20875

59. Phosphoribosylglycinamide Synthetase (rxn27916_c), EC 6.3.4.13
   Glycine + 5-Phosphoribosylamine + ATP => GAR + ADP + Phosphate + H+  (cytosol)
   Genes: gvg:HMPREF0421_20877

60. Adenylokinase (rxn27685_c), EC 2.7.4.3
   ATP + AMP + H+ <=> 2 ADP  (cytosol)
   Genes: gvg:HMPREF0421_21262